A KEGG organism pathway
Organism: Photorhabdus thracensis (Prokaryotes > Bacteria > Enterobacteria > Photorhabdus) (part 7 of 9)
Projected from a reference pathway through KEGG orthologs, so not all of it need apply to this organism.

Further reactions:
Pyridoxine <=> Pyridoxine phosphate. ATP + Pyridoxine <=> ADP + Pyridoxine phosphate (R01909, EC 2.7.1.35). Catalysed by pyridoxine kinase: VY86_18575.
Pyridoxine <=> Pyridoxine phosphate. Pyridoxine + Orthophosphate <=> Pyridoxine phosphate + H2O (R01911, EC 3.1.3.74). Catalysed by sugar-phosphatase / pyridoxal phosphatase: VY86_06420.
Glycine <=> L-2-Amino-3-oxobutanoic acid. Acetyl-CoA + Glycine <=> CoA + L-2-Amino-3-oxobutanoic acid (R00371, EC 2.3.1.29). Catalysed by glycine C-acetyltransferase: VY86_07745.
Glycine <=> L-Threonine. L-Threonine <=> Glycine + Acetaldehyde (R00751, EC 4.1.2.48). Catalysed by threonine aldolase: VY86_09070.
L-Threonine <=> L-2-Amino-3-oxobutanoic acid. L-Threonine + NAD+ <=> L-2-Amino-3-oxobutanoic acid + NADH + H+ (R01465, EC 1.1.1.103). Catalysed by threonine 3-dehydrogenase: tdh (VY86_07740).
alpha-Aminopropiononitrile <=> Alanine. alpha-Aminopropiononitrile + 2 H2O <=> Alanine + Ammonia (R03542, EC 3.5.5.1). Catalysed by nitrilase: VY86_11760.
gamma-Amino-gamma-cyanobutanoate <=> Glutamate. gamma-Amino-gamma-cyanobutanoate + 2 H2O <=> Glutamate + Ammonia (R01887, EC 3.5.5.1). Catalysed by nitrilase: VY86_11760.
Acetate <=> Acetyl adenylate. ATP + Acetate <=> Diphosphate + Acetyl adenylate (R00316, EC 6.2.1.1). Catalysed by acetyl-CoA synthetase: VY86_08235.
Acetyl adenylate <=> Acetyl-CoA. Acetyl adenylate + CoA <=> AMP + Acetyl-CoA (R00236, EC 6.2.1.1). Catalysed by acetyl-CoA synthetase: VY86_08235.
Acetaldehyde <=> Acetate. Acetaldehyde + NAD+ + H2O <=> Acetate + NADH + H+ (R00710, EC 1.2.1.3). Catalysed by aldehyde dehydrogenase (NAD+): VY86_14745.
Acetyl phosphate <=> Acetate. Acetyl phosphate + H2O <=> Acetate + Orthophosphate (R00317, EC 3.6.1.7). Catalysed by acylphosphatase: VY86_22040.
Pyruvate <=> Acetyl-CoA. Pyruvate + CoA + NAD+ <=> Acetyl-CoA + CO2 + NADH + H+ (R00209, EC 1.2.1.104). Catalysed by pyruvate dehydrogenase E1 component: aceE (VY86_15050); dihydrolipoyl dehydrogenase: VY86_15060; pyruvate dehydrogenase E2 component (dihydrolipoyllysine-residue acetyltransferase): aceF (VY86_15055).
Pyruvate <=> Acetyl-CoA. Acetyl-CoA + Formate <=> CoA + Pyruvate (R00212, EC 2.3.1.54). Catalysed by formate C-acetyltransferase: VY86_15745.
Pyruvate <=> (R)-Lactate. (R)-Lactate + NAD+ <=> Pyruvate + NADH + H+ (R00704, EC 1.1.1.28). Catalysed by D-lactate dehydrogenase (quinone): VY86_17035; D-lactate dehydrogenase: VY86_20235.
Pyruvate <=> L-Cysteine. L-Cysteine + H2O <=> Hydrogen sulfide + Pyruvate + Ammonia (R00782, EC 4.4.1.1, 4.4.1.13, 4.4.1.28). Catalysed by cystathionine gamma-lyase: VY86_05285; cysteine-S-conjugate beta-lyase: VY86_13745; cysteine-S-conjugate beta-lyase: VY86_00175, VY86_00915, VY86_09645; L-cysteine desulfidase: VY86_02810.
L-Cystine <=> Thiocysteine. L-Cystine + H2O <=> Pyruvate + Ammonia + Thiocysteine (R02408, EC 4.4.1.1, 4.4.1.13). Catalysed by cystathionine gamma-lyase: VY86_05285; cysteine-S-conjugate beta-lyase: VY86_13745; cysteine-S-conjugate beta-lyase: VY86_00175, VY86_00915, VY86_09645.
L-Cysteate <=> 3-Sulfopyruvate. L-Cysteate + 2-Oxoglutarate <=> 3-Sulfopyruvate + L-Glutamate (R02433, EC 2.6.1.1). Catalysed by aspartate aminotransferase: VY86_22190.
D-Alanine <=> D-Alanyl-D-alanine. ATP + 2 D-Alanine <=> ADP + Orthophosphate + D-Alanyl-D-alanine (R01150, EC 6.3.2.4). Catalysed by D-alanine-D-alanine ligase: ddl (VY86_14940).
Pyruvate <=> Mercaptopyruvate. Mercaptopyruvate + Thioredoxin <=> Hydrogen sulfide + Pyruvate + Thioredoxin disulfide (R03105, EC 2.8.1.2). Catalysed by thiosulfate/3-mercaptopyruvate sulfurtransferase: sseA (VY86_15290).
3-Sulfinylpyruvate <=> 3-Sulfino-L-alanine. 3-Sulfino-L-alanine + 2-Oxoglutarate <=> 3-Sulfinylpyruvate + L-Glutamate (R02619, EC 2.6.1.1). Catalysed by aspartate aminotransferase: VY86_22190.
L-Cysteine + [Enzyme]-cysteine <=> [Enzyme]-S-sulfanylcysteine. [Enzyme]-cysteine + L-Cysteine <=> [Enzyme]-S-sulfanylcysteine + L-Alanine (R07460, EC 2.8.1.7). Catalysed by cysteine desulfurase: VY86_00835, VY86_06660.
Pyruvate <=> (R)-Lactate. (R)-Lactate + Quinone <=> Pyruvate + Hydroquinone (R11591, EC 1.1.5.12). Catalysed by D-lactate dehydrogenase (quinone): VY86_17035.
Mercaptopyruvate <=> L-Cysteine. L-Cysteine + 2-Oxoglutarate <=> Mercaptopyruvate + Glutamate (R00896, EC 2.6.1.1). Catalysed by aspartate aminotransferase: VY86_22190.
Methylglyoxal <=> Hydroxyacetone. Methylglyoxal + NADPH + H+ <=> Hydroxyacetone + NADP+ (R02528, EC 1.1.1.-). Catalysed by NADP-dependent alcohol dehydrogenase: VY86_15340.
Phosphoenolpyruvate <=> Pyruvate. Nucleoside triphosphate + Pyruvate <=> NDP + Phosphoenolpyruvate (R02320, EC 2.7.1.40). Catalysed by pyruvate kinase: VY86_18470, VY86_20355.
Oxaloacetate <=> L-Aspartate. L-Aspartate + H2O + Oxygen <=> Oxaloacetate + Ammonia + Hydrogen peroxide (R00357, EC 1.4.3.16). Catalysed by L-aspartate oxidase: VY86_02080.
L-Threonine <=> L-Threonine O-3-phosphate. L-Threonine + ATP <=> L-Threonine O-3-phosphate + ADP (R06531, EC 2.7.1.177). Catalysed by L-threonine kinase: VY86_16855.
L-Threonine O-3-phosphate <=> D-1-Aminopropan-2-ol O-phosphate. L-Threonine O-3-phosphate <=> D-1-Aminopropan-2-ol O-phosphate + CO2 (R06530, EC 4.1.1.81). Catalysed by threonine-phosphate decarboxylase: VY86_16850.
2-Oxoglutarate <=> Succinyl-CoA. 2-Oxoglutarate + CoA + NAD+ <=> Succinyl-CoA + CO2 + NADH + H+ (R08549, EC 1.2.1.105). Catalysed by 2-oxoglutarate dehydrogenase E1 component: VY86_14430; dihydrolipoyl dehydrogenase: VY86_15060; 2-oxoglutarate dehydrogenase E2 component (dihydrolipoamide succinyltransferase): VY86_14425.
D-Glutamate <=> D-Glutamine. D-Glutamine + H2O <=> D-Glutamate + Ammonia (R01579, EC 3.5.1.2). Catalysed by glutaminase: VY86_12245.
Succinate semialdehyde <=> 2,4-Dihydroxyhept-2-enedioate. Succinate semialdehyde + Pyruvate <=> 2,4-Dihydroxyhept-2-enedioate (R01647, EC 4.1.2.52). Catalysed by 4-hydroxy-2-oxoheptanedioate aldolase: VY86_12545.
2-Hydroxy-2,4-pentadienoate <=> 2-Hydroxy-6-oxonona-2,4-diene-1,9-dioate. 2-Hydroxy-2,4-pentadienoate + Succinate <=> 2-Hydroxy-6-oxonona-2,4-diene-1,9-dioate + H2O (R02603, EC 3.7.1.14). Catalysed by 2-hydroxy-6-oxonona-2,4-dienedioate hydrolase: VY86_20050.
2-Methylprop-2-enoyl-CoA <=> (S)-3-Hydroxyisobutyryl-CoA. 2-Methylprop-2-enoyl-CoA + H2O <=> (S)-3-Hydroxyisobutyryl-CoA (R04224, EC 4.2.1.17). Catalysed by 3-hydroxyacyl-CoA dehydrogenase / enoyl-CoA hydratase / 3-hydroxybutyryl-CoA epimerase: fadJ; 3-hydroxyacyl-CoA dehydrogenase / enoyl-CoA hydratase / 3-hydroxybutyryl-CoA epimerase / enoyl-CoA isomerase: fadB.
(S)-Methylmalonate semialdehyde <=> Propanoyl-CoA. (S)-Methylmalonate semialdehyde + CoA + NAD+ <=> Propanoyl-CoA + CO2 + NADH + H+ (R00935, EC 1.2.1.27). Catalysed by malonate-semialdehyde dehydrogenase (acetylating) / methylmalonate-semialdehyde dehydrogenase: VY86_21940.
(S)-Methylmalonate semialdehyde <=> Methylmalonate. (S)-Methylmalonate semialdehyde + NAD+ + H2O <=> Methylmalonate + NADH + H+ (R03869, EC 1.2.1.3). Catalysed by aldehyde dehydrogenase (NAD+): VY86_14745.
(S)-Methylmalonate semialdehyde <=> L-3-Aminoisobutanoate. L-Alanine + (S)-Methylmalonate semialdehyde <=> Pyruvate + L-3-Aminoisobutanoate (R04187, EC 2.6.1.18). Catalysed by beta-alanine--pyruvate transaminase: VY86_19865.
D-Phenylalanine <=> Phenylpyruvate. D-Phenylalanine + H2O + Quinone <=> Phenylpyruvate + Ammonia + Hydroquinone (R01374, EC 1.4.5.1). Catalysed by D-amino-acid dehydrogenase: VY86_18730.
Phenylacetic acid <=> Phenylacetaldehyde. Phenylacetaldehyde + NAD+ + H2O <=> Phenylacetic acid + NADH + H+ (R02536, EC 1.2.1.39). Catalysed by phenylacetaldehyde dehydrogenase: VY86_05055.
4-Hydroxyphenylacetaldehyde <=> 4-Hydroxyphenylacetate. 4-Hydroxyphenylacetaldehyde + NAD+ + H2O <=> 4-Hydroxyphenylacetate + NADH + H+ (R02695, EC 1.2.1.39). Catalysed by phenylacetaldehyde dehydrogenase: VY86_05055.
4-Hydroxyphenylacetate <=> 3,4-Dihydroxyphenylacetate. 4-Hydroxyphenylacetate + Oxygen + NADH + H+ <=> 3,4-Dihydroxyphenylacetate + NAD+ + H2O (R02698, EC 1.14.14.9). Catalysed by 4-hydroxyphenylacetate 3-monooxygenase: VY86_09160, VY86_13810; flavin reductase (NADH): hpaC.
Itaconate <=> Itaconyl-CoA. ATP + Itaconate + CoA <=> ADP + Orthophosphate + Itaconyl-CoA (R02404, EC 6.2.1.5). Catalysed by succinyl-CoA synthetase alpha subunit: VY86_14415; succinyl-CoA synthetase beta subunit: sucC.
2-Deoxy-5-keto-D-gluconic acid 6-phosphate <=> 2-Deoxy-5-keto-D-gluconic acid. 2-Deoxy-5-keto-D-gluconic acid + ATP <=> 2-Deoxy-5-keto-D-gluconic acid 6-phosphate + ADP (R05661, EC 2.7.1.92). Catalysed by 5-dehydro-2-deoxygluconokinase: VY86_21965.
D-Ribulose 5-phosphate <=> D-Ribulose. ATP + D-Ribulose <=> ADP + D-Ribulose 5-phosphate (R01526, EC 2.7.1.47). Catalysed by D-ribulokinase: VY86_02165.
GTP <=> GMP. GTP + H2O <=> GMP + Diphosphate (R00426, EC 3.6.1.9). Catalysed by nucleoside triphosphate diphosphatase: mazG.
GTP <=> Guanosine 3'-diphosphate 5'-triphosphate. ATP + GTP <=> AMP + Guanosine 3'-diphosphate 5'-triphosphate (R00429, EC 2.7.6.5). Catalysed by GTP pyrophosphokinase: relA (VY86_03850); GTP diphosphokinase / guanosine-3',5'-bis(diphosphate) 3'-diphosphatase: VY86_09330.
Guanosine 3'-diphosphate 5'-triphosphate <=> Guanosine 3',5'-bis(diphosphate). Guanosine 3'-diphosphate 5'-triphosphate + H2O <=> Guanosine 3',5'-bis(diphosphate) + Orthophosphate (R03409, EC 3.6.1.11, 3.6.1.40). Catalysed by exopolyphosphatase / guanosine-5'-triphosphate,3'-diphosphate pyrophosphatase: VY86_06620, VY86_17460.
Guanosine 3',5'-bis(diphosphate) <=> GDP. Guanosine 3',5'-bis(diphosphate) + H2O <=> GDP + Diphosphate (R00336, EC 3.1.7.2). Catalysed by GTP diphosphokinase / guanosine-3',5'-bis(diphosphate) 3'-diphosphatase: VY86_09330.
GDP <=> GTP. GTP + Pyruvate <=> GDP + Phosphoenolpyruvate (R00430, EC 2.7.1.40). Catalysed by pyruvate kinase: VY86_18470, VY86_20355.
GTP <=> 3',5'-Cyclic GMP. GTP <=> 3',5'-Cyclic GMP + Diphosphate (R00434, EC 4.6.1.1). Catalysed by adenylate cyclase, class 1: cyaA (VY86_06490).
GMP <=> Guanosine. ATP + Guanosine <=> ADP + GMP (R01228, EC 2.7.1.73). Catalysed by inosine kinase: VY86_02945.
Guanine <=> GMP. GMP + Diphosphate <=> Guanine + 5-Phospho-alpha-D-ribose 1-diphosphate (R01229, EC 2.4.2.22, 2.4.2.8). Catalysed by hypoxanthine phosphoribosyltransferase: VY86_03690; xanthine phosphoribosyltransferase: VY86_01655.
Xanthine <=> Xanthosine 5'-phosphate. Xanthosine 5'-phosphate + Diphosphate <=> Xanthine + 5-Phospho-alpha-D-ribose 1-diphosphate (R02142, EC 2.4.2.22, 2.4.2.8). Catalysed by hypoxanthine phosphoribosyltransferase: VY86_03690; xanthine phosphoribosyltransferase: VY86_01655.
Xanthosine 5'-phosphate <=> Xanthosine. Xanthosine 5'-phosphate + H2O <=> Xanthosine + Orthophosphate (R02719, EC 3.1.3.5). Catalysed by 5'/3'-nucleotidase: surE; 5'-nucleotidase / UDP-sugar diphosphatase: ushA.
Xanthosine <=> Xanthine. Xanthosine + Orthophosphate <=> Xanthine + alpha-D-Ribose 1-phosphate (R02297, EC 2.4.2.1). Catalysed by purine-nucleoside phosphorylase: deoD.
dGTP <=> dGMP. dGTP + H2O <=> dGMP + Diphosphate (R01855, EC 3.6.1.-). Catalysed by XTP/dITP diphosphohydrolase: VY86_12040.
dGTP <=> Deoxyguanosine. dGTP + H2O <=> Deoxyguanosine + Triphosphate (R01856, EC 3.1.5.1). Catalysed by dGTPase: dgt (VY86_03835).
Deoxyguanosine <=> dGMP. dGMP + H2O <=> Deoxyguanosine + Orthophosphate (R01968, EC 3.1.3.5, 3.1.3.89). Catalysed by 5'/3'-nucleotidase: surE; 5'-deoxynucleotidase: VY86_16195; 5'-nucleotidase / UDP-sugar diphosphatase: ushA.
Deoxyguanosine <=> Guanine. Deoxyguanosine + Orthophosphate <=> Guanine + 2-Deoxy-D-ribose 1-phosphate (R01969, EC 2.4.2.1). Catalysed by purine-nucleoside phosphorylase: deoD.
GTP <=> dGTP. GTP + Formate <=> dGTP + CO2 + H2O (R11633, EC 1.1.98.6). Catalysed by ribonucleoside-triphosphate reductase (formate): VY86_10540.
Dihydrofolate <=> Folate. Dihydrofolate + NAD+ <=> Folate + NADH + H+ (R02235, EC 1.5.1.3). Catalysed by dihydrofolate reductase: folA.
Folate <=> Tetrahydrofolate. Tetrahydrofolate + 2 NAD+ <=> Folate + 2 NADH + 2 H+ (R00937, EC 1.5.1.3). Catalysed by dihydrofolate reductase: folA.
Tetrahydrofolate <=> 10-Formyltetrahydrofolate. 10-Formyltetrahydrofolate + H2O <=> Formate + Tetrahydrofolate (R00944, EC 3.5.1.10). Catalysed by formyltetrahydrofolate deformylase: VY86_18915.
Folinic acid <=> 5,10-Methenyltetrahydrofolate. ATP + Folinic acid + H+ <=> ADP + Orthophosphate + 5,10-Methenyltetrahydrofolate (R02301, EC 6.3.3.2). Catalysed by 5-formyltetrahydrofolate cyclo-ligase: VY86_14530.
Tetrahydrofolate <=> 10-Formyltetrahydrofolate. L-Methionyl-tRNA + 10-Formyltetrahydrofolate <=> Tetrahydrofolate + N-Formylmethionyl-tRNA (R03940, EC 2.1.2.9). Catalysed by methionyl-tRNA formyltransferase: fmt (VY86_06800), VY86_11455.
Tetrahydrofolate <=> 5,10-Methenyltetrahydrofolate. 5'-Phosphoribosylglycinamide + 5,10-Methenyltetrahydrofolate + H2O <=> 5'-Phosphoribosyl-N-formylglycinamide + Tetrahydrofolate (R04326, EC 2.1.2.2). Catalysed by phosphoribosylglycinamide formyltransferase 1: purN.
Folate <=> Tetrahydrofolate. Tetrahydrofolate + 2 NADP+ <=> Folate + 2 NADPH + 2 H+ (R00940, EC 1.5.1.3). Catalysed by dihydrofolate reductase: folA.
Dihydrofolate <=> Folate. Dihydrofolate + NADP+ <=> Folate + NADPH + H+ (R02236, EC 1.5.1.3). Catalysed by dihydrofolate reductase: folA.
L-Methionine <=> Methanethiol. O-Acetyl-L-homoserine + Methanethiol <=> L-Methionine + Acetate (R00651, EC 2.5.1.49). Catalysed by O-acetylhomoserine (thiol)-lyase: VY86_14075.
Thiosulfate <=> Sulfite. Thiosulfate + Cyanide ion <=> Sulfite + Thiocyanate (R01931, EC 2.8.1.1). Catalysed by thiosulfate/3-mercaptopyruvate sulfurtransferase: sseA; thiosulfate sulfurtransferase: glpE (VY86_08885).
P1,P4-Bis(5'-adenosyl)tetraphosphate <=> ADP. P1,P4-Bis(5'-adenosyl)tetraphosphate + H2O <=> 2 ADP (R00125, EC 3.6.1.41). Catalysed by bis(5'-nucleosyl)-tetraphosphatase (symmetrical): apaH (VY86_04880).
AMP <=> Adenine. AMP + H2O <=> Adenine + D-Ribose 5-phosphate (R00182, EC 3.2.2.4). Catalysed by pyrimidine/purine-5'-nucleotide nucleosidase: VY86_04535.
Adenosine <=> Adenine. Adenosine + Orthophosphate <=> Adenine + alpha-D-Ribose 1-phosphate (R01561, EC 2.4.2.1). Catalysed by purine-nucleoside phosphorylase: deoD; purine-nucleoside/S-methyl-5'-thioadenosine phosphorylase / adenosine deaminase: VY86_01485.
AMP <=> Adenine. AMP + Diphosphate <=> Adenine + 5-Phospho-alpha-D-ribose 1-diphosphate (R00190, EC 2.4.2.7). Catalysed by adenine phosphoribosyltransferase: VY86_02905.
ATP <=> AMP. ATP + H2O <=> AMP + Diphosphate (R00087, EC 3.6.1.9). Catalysed by nucleoside triphosphate diphosphatase: mazG.
ATP <=> 3',5'-Cyclic AMP. ATP <=> 3',5'-Cyclic AMP + Diphosphate (R00089, EC 4.6.1.1). Catalysed by adenylate cyclase, class 1: cyaA.
3',5'-Cyclic AMP <=> AMP. 3',5'-Cyclic AMP + H2O <=> AMP (R00191, EC 3.1.4.53). Catalysed by 3',5'-cyclic-AMP phosphodiesterase: VY86_13690.
dATP <=> dADP. dATP + Pyruvate <=> dADP + Phosphoenolpyruvate (R01138, EC 2.7.1.40). Catalysed by pyruvate kinase: VY86_18470, VY86_20355.
dADP <=> dAMP. ATP + dAMP <=> ADP + dADP (R01547, EC 2.7.4.3). Catalysed by adenylate kinase: adk.
dAMP <=> Deoxyadenosine. dAMP + H2O <=> Deoxyadenosine + Orthophosphate (R02088, EC 3.1.3.5, 3.1.3.89). Catalysed by 5'/3'-nucleotidase: surE; 5'-deoxynucleotidase: VY86_16195; 5'-nucleotidase / UDP-sugar diphosphatase: ushA.
Deoxyadenosine <=> Deoxyinosine. Deoxyadenosine + H2O <=> Deoxyinosine + Ammonia (R02556, EC 3.5.4.4). Catalysed by adenosine deaminase: VY86_17450, VY86_19430.
Deoxyadenosine <=> Adenine. Deoxyadenosine + Orthophosphate <=> Adenine + 2-Deoxy-D-ribose 1-phosphate (R02557, EC 2.4.2.1). Catalysed by purine-nucleoside phosphorylase: deoD.
ATP <=> dATP. ATP + Formate <=> dATP + CO2 + H2O (R11634, EC 1.1.98.6). Catalysed by ribonucleoside-triphosphate reductase (formate): VY86_10540.
L-Methionine <=> Methanethiol. L-Methionine + H2O <=> Methanethiol + Ammonia + 2-Oxobutanoate (R00654, EC 4.4.1.11). Catalysed by methionine-gamma-lyase: VY86_14700.
L-Methionine <=> L-Methionine S-oxide. L-Methionine + Thioredoxin disulfide + H2O <=> L-Methionine S-oxide + Thioredoxin (R02025, EC 1.8.4.14). Catalysed by L-methionine (R)-S-oxide reductase: VY86_18085.
Cob(I)yrinate a,c diamide <=> Adenosyl cobyrinate a,c diamide. Cob(I)yrinate a,c diamide + ATP <=> Adenosyl cobyrinate a,c diamide + Triphosphate (R05220, EC 2.5.1.17). Catalysed by cob(I)alamin adenosyltransferase: VY86_16865, VY86_19100.
1-(5'-Phosphoribosyl)-5-amino-4-imidazolecarboxamide <=> 5-Amino-4-imidazolecarboxyamide. 1-(5'-Phosphoribosyl)-5-amino-4-imidazolecarboxamide + Diphosphate <=> 5-Amino-4-imidazolecarboxyamide + 5-Phospho-alpha-D-ribose 1-diphosphate (R04378, EC 2.4.2.7). Catalysed by adenine phosphoribosyltransferase: VY86_02905.
IMP <=> Inosine. ATP + Inosine <=> ADP + IMP (R01131, EC 2.7.1.73). Catalysed by inosine kinase: VY86_02945.
Inosine <=> Hypoxanthine. Inosine + H2O <=> Hypoxanthine + D-Ribose (R01770, EC 3.2.2.2). Catalysed by inosine/uridine nucleosidase: rihB (VY86_05035).
Hypoxanthine <=> Deoxyinosine. Deoxyinosine + Orthophosphate <=> Hypoxanthine + 2-Deoxy-D-ribose 1-phosphate (R02748, EC 2.4.2.1). Catalysed by purine-nucleoside phosphorylase: deoD.
IMP <=> Hypoxanthine. IMP + Diphosphate <=> Hypoxanthine + 5-Phospho-alpha-D-ribose 1-diphosphate (R01132, EC 2.4.2.8). Catalysed by hypoxanthine phosphoribosyltransferase: VY86_03690.
Dimethylallyl diphosphate <=> tRNA containing 6-isopentenyladenosine. Dimethylallyl diphosphate + tRNA adenine <=> Diphosphate + tRNA containing 6-isopentenyladenosine (R01122, EC 2.5.1.75). Catalysed by tRNA dimethylallyltransferase: miaA (VY86_06280).
3-Methyl-2-oxobutanoic acid <=> L-Valine. L-Valine + Pyruvate <=> 3-Methyl-2-oxobutanoic acid + L-Alanine (R01215, EC 2.6.1.66). Catalysed by valine--pyruvate aminotransferase: avtA (VY86_09415); alanine-synthesizing transaminase: VY86_16200.
3-Methyl-2-oxobutanoic acid <=> [Dihydrolipoyllysine-residue (2-methylpropanoyl)transferase] S-(2-methylpropanoyl)dihydrolipoyllysine. 3-Methyl-2-oxobutanoic acid + Enzyme N6-(lipoyl)lysine <=> [Dihydrolipoyllysine-residue (2-methylpropanoyl)transferase] S-(2-methylpropanoyl)dihydrolipoyllysine + CO2 (R01701, EC 1.2.4.4). Catalysed by 2-oxoisovalerate dehydrogenase E1 component: VY86_21735.
2-Oxobutanoate <=> Propanoyl-CoA. 2-Oxobutanoate + CoA <=> Propanoyl-CoA + Formate (R06987, EC 2.3.1.54). Catalysed by formate C-acetyltransferase: VY86_15745.
2-Oxobutanoate <=> 2-(alpha-Hydroxypropyl)thiamine diphosphate. 2-Oxobutanoate + Thiamin diphosphate <=> 2-(alpha-Hydroxypropyl)thiamine diphosphate + CO2 (R10996, EC 1.2.4.4). Catalysed by 2-oxoisovalerate dehydrogenase E1 component: VY86_21735.
2-(alpha-Hydroxypropyl)thiamine diphosphate <=> Enzyme N6-(S-propyldihydrolipoyl)lysine. 2-(alpha-Hydroxypropyl)thiamine diphosphate + Enzyme N6-(lipoyl)lysine <=> Enzyme N6-(S-propyldihydrolipoyl)lysine + Thiamin diphosphate (R10997, EC 1.2.4.4). Catalysed by 2-oxoisovalerate dehydrogenase E1 component: VY86_21735.
(S)-3-Methyl-2-oxopentanoic acid <=> [Dihydrolipoyllysine-residue (2-methylpropanoyl)transferase] S-(2-methylbutanoyl)dihydrolipoyllysine. (S)-3-Methyl-2-oxopentanoic acid + Enzyme N6-(lipoyl)lysine <=> [Dihydrolipoyllysine-residue (2-methylpropanoyl)transferase] S-(2-methylbutanoyl)dihydrolipoyllysine + CO2 (R04225, EC 1.2.4.4). Catalysed by 2-oxoisovalerate dehydrogenase E1 component: VY86_21735.
D-Fructose 1-phosphate <=> Glycerone phosphate. D-Fructose 1-phosphate <=> Glycerone phosphate + D-Glyceraldehyde (R02568, EC 4.1.2.13). Catalysed by fructose-bisphosphate aldolase, class II: VY86_02670; fructose-bisphosphate aldolase, class I: VY86_17390.
D-Fructose 1-phosphate <=> D-Fructose 1,6-bisphosphate. ATP + D-Fructose 1-phosphate <=> ADP + D-Fructose 1,6-bisphosphate (R13203, EC 2.7.1.56). Catalysed by 1-phosphofructokinase: fruK (VY86_16985).
D-Mannose <=> D-Mannose 6-phosphate. Protein N(pi)-phospho-L-histidine + D-Mannose <=> Protein histidine + D-Mannose 6-phosphate (R02630, EC 2.7.1.191). Catalysed by mannose PTS system EIIAB component: VY86_18020; mannose PTS system EIIC component: VY86_18015; mannose PTS system EIID component: VY86_18010.
D-Fructose <=> D-Fructose 1-phosphate. Protein N(pi)-phospho-L-histidine + D-Fructose <=> Protein histidine + D-Fructose 1-phosphate (R03232, EC 2.7.1.202). Catalysed by fructose PTS system EIIBC or EIIC component: VY86_20975.
beta-D-Glucose <=> beta-D-Glucose 6-phosphate. ATP + beta-D-Glucose <=> ADP + beta-D-Glucose 6-phosphate (R01600, EC 2.7.1.2). Catalysed by glucokinase: glk.
alpha-D-Glucose 6-phosphate <=> alpha-D-Glucose. Protein N(pi)-phospho-L-histidine + D-Glucose <=> Protein histidine + alpha-D-Glucose 6-phosphate (R02738, EC 2.7.1.199). Catalysed by sugar PTS system EIIA component: VY86_00660.
CTP <=> CMP. CTP + H2O <=> CMP + Diphosphate (R00515, EC 3.6.1.9, 3.6.1.-). Catalysed by nucleoside triphosphate diphosphatase: mazG; nucleoside triphosphate pyrophosphatase: VY86_13180.
CMP <=> Cytosine. CMP + H2O <=> Cytosine + D-Ribose 5-phosphate (R00510, EC 3.2.2.10). Catalysed by pyrimidine/purine-5'-nucleotide nucleosidase: VY86_04535.
CMP <=> Cytidine. CMP + H2O <=> Cytidine + Orthophosphate (R00511, EC 3.1.3.5). Catalysed by 5'/3'-nucleotidase: surE; 5'-nucleotidase / UDP-sugar diphosphatase: ushA.
Cytidine <=> Uridine. Cytidine + H2O <=> Uridine + Ammonia (R01878, EC 3.5.4.5). Catalysed by cytidine deaminase: VY86_15405, VY86_21280.
Uridine <=> Uracil. Uridine + H2O <=> Uracil + D-Ribose (R01080, EC 3.2.2.3). Catalysed by inosine/uridine nucleosidase: rihB.
Uracil <=> Pseudouridine 5'-phosphate. Uracil + D-Ribose 5-phosphate <=> Pseudouridine 5'-phosphate + H2O (R01055, EC 4.2.1.70). Catalysed by pseudouridylate synthase: VY86_05505, VY86_20060.
CMP <=> Cytidine. ATP + Cytidine <=> ADP + CMP (R00513, EC 2.7.1.48). Catalysed by uridine kinase: VY86_15430.
CMP <=> Cytidine. UTP + Cytidine <=> UDP + CMP (R00516). Catalysed by uridine kinase: VY86_15430.
CMP <=> Cytidine. GTP + Cytidine <=> GDP + CMP (R00517, EC 2.7.1.48). Catalysed by uridine kinase: VY86_15430.
CMP <=> Cytidine. dATP + Cytidine <=> dADP + CMP (R01548). Catalysed by uridine kinase: VY86_15430.
CMP <=> Cytidine. dGTP + Cytidine <=> dGDP + CMP (R02091). Catalysed by uridine kinase: VY86_15430.
CMP <=> Cytidine. dCTP + Cytidine <=> dCDP + CMP (R02371). Catalysed by uridine kinase: VY86_15430.
CMP <=> Cytidine. dUTP + Cytidine <=> dUDP + CMP (R02372). Catalysed by uridine kinase: VY86_15430.
CDP <=> CMP. ATP + CMP <=> ADP + CDP (R00512, EC 2.7.4.25). Catalysed by CMP/dCMP kinase: VY86_15785.
dCTP <=> dUTP. dCTP + H2O <=> dUTP + Ammonia (R02325, EC 3.5.4.13). Catalysed by dCTP deaminase: VY86_15435.
dUDP <=> dUMP. ATP + dUMP <=> ADP + dUDP (R02098, EC 2.7.4.9). Catalysed by dTMP kinase: VY86_14860, VY86_17170.
dUTP <=> UTP. UTP + Formate <=> dUTP + CO2 + H2O (R11635, EC 1.1.98.6). Catalysed by ribonucleoside-triphosphate reductase (formate): VY86_10540.
CTP <=> dCTP. CTP + Formate <=> dCTP + CO2 + H2O (R11636, EC 1.1.98.6). Catalysed by ribonucleoside-triphosphate reductase (formate): VY86_10540.
D-Serine <=> Pyruvate. D-Serine <=> Pyruvate + Ammonia (R00221, EC 4.3.1.18). Catalysed by D-serine dehydratase: VY86_21130.
L-Serine <=> Dehydroalanine. L-Serine <=> Dehydroalanine + H2O (R00590, EC 4.3.1.17). Catalysed by L-serine dehydratase: VY86_18025.
L-Serine <=> L-Cysteine. L-Serine + Hydrogen sulfide <=> L-Cysteine + H2O (R00891, EC 4.2.1.22). Catalysed by cystathionine beta-synthase: VY86_05290.
L-Serine <=> 5,10-Methylenetetrahydromethanopterin. L-Serine + 5,6,7,8-Tetrahydromethanopterin <=> 5,10-Methylenetetrahydromethanopterin + Glycine + H2O (R09099, EC 2.1.2.1). Catalysed by glycine hydroxymethyltransferase: VY86_00875.
Chitobiose <=> N-Acetyl-D-glucosamine. Chitobiose + H2O <=> 2 N-Acetyl-D-glucosamine (R00022, EC 3.2.1.52). Catalysed by beta-N-acetylhexosaminidase: VY86_17200; hexosaminidase: VY86_01140.
Uroporphyrinogen I <=> Coproporphyrinogen I. Uroporphyrinogen I <=> Coproporphyrinogen I + 4 CO2 (R04972, EC 4.1.1.37). Catalysed by uroporphyrinogen decarboxylase: hemE.
Heme <=> Heme O. Heme + H2O + trans,trans-Farnesyl diphosphate <=> Heme O + Diphosphate (R07411, EC 2.5.1.141). Catalysed by heme o synthase: VY86_02715.
Hydroxyproline <=> L-1-Pyrroline-3-hydroxy-5-carboxylate. Hydroxyproline + NAD+ <=> L-1-Pyrroline-3-hydroxy-5-carboxylate + NADH + H+ (R03291, EC 1.5.1.2). Catalysed by pyrroline-5-carboxylate reductase: VY86_12030.
Hydroxyproline <=> L-1-Pyrroline-3-hydroxy-5-carboxylate. Hydroxyproline + NADP+ <=> L-1-Pyrroline-3-hydroxy-5-carboxylate + NADPH + H+ (R03293, EC 1.5.1.2). Catalysed by pyrroline-5-carboxylate reductase: VY86_12030.
L-Proline <=> (S)-1-Pyrroline-5-carboxylate. L-Proline + FAD <=> (S)-1-Pyrroline-5-carboxylate + FADH2 (R10507, EC 1.5.-.-). Catalysed by carbapenem biosynthesis protein, putative proline dehydrogenase: VY86_09600; carbapenem biosynthesis protein CpmE: VY86_09595.
alpha-D-Ribose 1-phosphate <=> D-Ribose 5-phosphate (R01057, EC 5.4.2.2, 5.4.2.7). Catalysed by phosphoglucomutase: VY86_11415; phosphopentomutase: VY86_05275.
UMP <=> UTP. UTP + H2O <=> UMP + Diphosphate (R00662, EC 3.6.1.9, 3.6.1.-). Catalysed by nucleoside triphosphate diphosphatase: mazG; nucleoside triphosphate pyrophosphatase: VY86_13180.
UMP <=> Uridine. UMP + H2O <=> Uridine + Orthophosphate (R00963, EC 3.1.3.5). Catalysed by 5'/3'-nucleotidase: surE; 5'-nucleotidase / UDP-sugar diphosphatase: ushA.
UMP <=> Uracil. UMP + Diphosphate <=> Uracil + 5-Phospho-alpha-D-ribose 1-diphosphate (R00966, EC 2.4.2.9). Catalysed by uracil phosphoribosyltransferase: upp (VY86_17485), VY86_20100.
UMP <=> Uridine. UTP + Uridine <=> UDP + UMP (R00967). Catalysed by uridine kinase: VY86_15430.
UMP <=> Uridine. GTP + Uridine <=> GDP + UMP (R00968, EC 2.7.1.48). Catalysed by uridine kinase: VY86_15430.
UMP <=> Uridine. ITP + Uridine <=> IDP + UMP (R00970). Catalysed by uridine kinase: VY86_15430.
UMP <=> Uridine. dGTP + Uridine <=> dGDP + UMP (R01880). Catalysed by uridine kinase: VY86_15430.
UMP <=> Uridine. dTTP + Uridine <=> dTDP + UMP (R02097). Catalysed by uridine kinase: VY86_15430.
UMP <=> Uridine. dCTP + Uridine <=> dCDP + UMP (R02327). Catalysed by uridine kinase: VY86_15430.
UMP <=> Uridine. dUTP + Uridine <=> dUDP + UMP (R02332). Catalysed by uridine kinase: VY86_15430.
UMP <=> Uracil. UMP + H2O <=> Uracil + D-Ribose 5-phosphate (R12955, EC 3.2.2.10). Catalysed by pyrimidine/purine-5'-nucleotide nucleosidase: VY86_04535.
Riboflavin <=> FMN. FMN + H2O <=> Riboflavin + Orthophosphate (R00548, EC 3.1.3.102). Catalysed by FMN hydrolase / 5-amino-6-(5-phospho-D-ribitylamino)uracil phosphatase: VY86_06460.
Thiamin diphosphate <=> Thiamin monophosphate. Thiamin diphosphate + H2O <=> Thiamin monophosphate + Orthophosphate (R00615, EC 3.6.1.-). Catalysed by ribosome biogenesis GTPase / thiamine phosphate phosphatase: VY86_06335.
Thiamin diphosphate <=> Thiamin triphosphate. Thiamin diphosphate + ADP <=> Thiamin triphosphate + AMP (R11319, EC 2.7.4.3). Catalysed by adenylate kinase: adk.
Inositol 1-phosphate <=> myo-Inositol. Inositol 1-phosphate + H2O <=> myo-Inositol + Orthophosphate (R01185, EC 3.1.3.25). Catalysed by myo-inositol-1(or 4)-monophosphatase: VY86_00850, VY86_14850.

Name of this pathway: Metabolic pathways - Photorhabdus thracensis
KEGG pathway ptt01100
